Pathway: Selenocompound metabolism - Mycobacterium marinum E11
KEGG pathway mmae00450
Organism: Mycobacterium marinum E11 (Prokaryotes > Bacteria > Actinomycetota > Mycobacterium)
Derived from the reference map by orthology, which does not show that the pathway is active here.
Class: Metabolism > Metabolism of other amino acids

[Reactions]
- L-Selenocysteine => L-Alanine + Hydrogen selenide. L-Selenocysteine + Reduced acceptor <=> Hydrogen selenide + L-Alanine + Acceptor (R03599, EC 4.4.1.16). Catalysed by cysteine desulfurase / selenocysteine lyase: csd (MMARE11_21910).
- Hydrogen selenide => Selenophosphoric acid. ATP + Hydrogen selenide + H2O <=> AMP + Selenophosphoric acid + Orthophosphate (R03595, EC 2.7.9.3). Catalysed by selenide, water dikinase: MMARE11_50120.
- L-Seryl-tRNA(Sec) + Selenophosphoric acid => L-Selenocysteinyl-tRNA(Sec). L-Seryl-tRNA(Sec) + Selenophosphoric acid <=> L-Selenocysteinyl-tRNA(Sec) + Orthophosphate (R08219, EC 2.9.1.1). Catalysed by L-seryl-tRNA(Ser) seleniumtransferase: selA (MMARE11_50130).
- Selenate => Adenylyl selenate. ATP + Selenate <=> Diphosphate + Adenylyl selenate (R04929, EC 2.7.7.4). Catalysed by bifunctional enzyme CysN/CysC: cysN (MMARE11_39420); sulfate adenylyltransferase subunit 2: cysD (MMARE11_39430); sulfate adenylyltransferase: MMARE11_40770.
- L-Selenocysteine => L-Selenocystathionine. O-Phosphorylhomoserine + L-Selenocysteine <=> L-Selenocystathionine + Orthophosphate (R04944, EC 2.5.1.48). Catalysed by cystathionine gamma-synthase: metB (MMARE11_42080).
- L-Selenocystathionine => Selenohomocysteine. L-Selenocystathionine + H2O <=> Selenohomocysteine + Ammonia + Pyruvate (R04941, EC 4.4.1.13). Catalysed by cysteine-S-conjugate beta-lyase: MMARE11_33630.
- Selenohomocysteine => L-Selenomethionine. Selenohomocysteine + 5-Methyltetrahydropteroyltri-L-glutamate <=> L-Selenomethionine + Tetrahydropteroyltri-L-glutamate (R09365, EC 2.1.1.13, 2.1.1.14). Catalysed by 5-methyltetrahydrofolate--homocysteine methyltransferase: metH (MMARE11_46560); 5-methyltetrahydropteroyltriglutamate--homocysteine methyltransferase: metE (MMARE11_41460).
- L-Selenomethionine => Selenomethionyl-tRNA(Met). ATP + L-Selenomethionine + tRNA(Met) <=> AMP + Diphosphate + Selenomethionyl-tRNA(Met) (R04773, EC 6.1.1.10). Catalysed by methionyl-tRNA synthetase: metS (MMARE11_42950).
- L-Selenocysteine => L-Selenocystathionine. O-Succinyl-L-homoserine + L-Selenocysteine <=> L-Selenocystathionine + Succinate (R04946, EC 2.5.1.48). Catalysed by cystathionine gamma-synthase: metB.
- Selenate => Selenite. Selenite + H2O + Ferricytochrome c <=> Selenate + Ferrocytochrome c (R07229, EC 1.97.1.9). Catalysed by putative selenate reductase molybdopterin-binding subunit: MMARE11_47550.
- Selenite => Hydrogen selenide. Hydrogen selenide + 3 NADP+ + 3 H2O <=> Selenite + 3 NADPH + 5 H+ (R03596, EC 1.8.1.9). Catalysed by thioredoxin reductase (NADPH): trxA (MMARE11_21980), trxB1 (MMARE11_21990), trxB1_1 (MMARE11_25620), trxB2 (MMARE11_53060).
- Methylselenic acid => Methaneselenol. 2 NADPH + 2 H+ + Methylselenic acid <=> 2 NADP+ + 2 H2O + Methaneselenol (R09372, EC 1.8.1.9). Catalysed by thioredoxin reductase (NADPH): trxA, trxB1, trxB1_1, trxB2.

[Compounds on the reference map, across all species]
Protein; L-Alanine; Hydrogen selenide; Dimethyl selenide; Selenophosphoric acid; L-Selenomethionine; Selenomethionyl-tRNA(Met); Selenite; Adenylyl selenate; L-Selenocysteine; Se-Methyl-L-selenocysteine; Se-Methylselenomethionine; gamma-Glutamyl-Se-methylselenocysteine; Selenate; Selenohomocysteine; L-Selenocystathionine; Methaneselenol; L-Seryl-tRNA(Sec); L-Selenocysteinyl-tRNA(Sec); O-Phosphoseryl-tRNA(Sec); Selenodiglutathione; Glutathioselenol; Trimethylselenonium; 1-Methylseleno-N-acetyl-D-galactosamine; Methylselenic acid; Methylselenopyruvate; Methylselenocysteine Se-oxide
